AGORA2 Salmonella enterica subsp enterica serovar Enteritidis str 607307 2: Lysine metabolism
Organism: Salmonella enterica subsp enterica serovar Enteritidis str 607307 2
15 reactions and 12 genes.

reaction | equation | compartment | EC | gene rule | PMID
4HTHDS: 4-hydroxy-tetrahydrodipicolinate synthase | L-Aspartate 4-semialdehyde + Pyruvate <-> 4-hydroxy-tetrahydrodipicolinate + Water + proton | cytosol | - | 887070.3.114.peg | -
4HTHDR: 4-hydroxy-tetrahydrodipicolinate reductase | 4-hydroxy-tetrahydrodipicolinate + proton + Nicotinamide adenine dinucleotide - reduced <-> Water + Nicotinamide adenine dinucleotide + 2,3,4,5-Tetrahydrodipicolinate | cytosol | - | 887070.3.2113.peg | -
THDPS: tetrahydrodipicolinate succinylase | Water + Succinyl-CoA + 2,3,4,5-Tetrahydrodipicolinate -> Coenzyme A + N-Succinyl-2-L-amino-6-oxoheptanedioate | cytosol | 2.3.1.117 | 887070.3.1945.peg | -
SDPTA: succinyldiaminopimelate transaminase | 2-Oxoglutarate + N-Succinyl-LL-2,6-diaminoheptanedioate <-> L-glutamate + N-Succinyl-2-L-amino-6-oxoheptanedioate | cytosol | 2.6.1.17 | 887070.3.4168_8.peg | -
APTNAT: 5-aminopentanoate:2-oxoglutarate aminotransferase | 5-Aminopentanoate + 2-Oxoglutarate <-> L-glutamate + 5-Oxopentanoate | cytosol | 2.6.1.48 | - | -
OXPTNDH: glutarate-semialdehyde:NAD+ oxidoreductase | Water + Nicotinamide adenine dinucleotide + 5-Oxopentanoate <-> Glutarate + 2 proton + Nicotinamide adenine dinucleotide - reduced | cytosol | 1.2.1.20 | - | -
GLCOAS: glutaryl-CoA synthetase | ATP + Coenzyme A + Glutarate -> ADP + glutaryl-CoA(5-) + hydrogenphosphate | cytosol | 6.2.1.6 | - | -
DAPDA: N-acetyl-L,L-diaminopimelate deacetylase | Water + N6-Acetyl-LL-2,6-diaminoheptanedioate <-> LL-2,6-Diaminoheptanedioate + Acetate | cytosol | 3.5.1.47 | 887070.3.2788_17.peg | -
DAPE: diaminopimelate epimerase | LL-2,6-Diaminoheptanedioate <-> meso-2,6-Diaminoheptanedioate | cytosol | 5.1.1.7 | SEEE3072_RS37190 | -
DAPDC: diaminopimelate decarboxylase | meso-2,6-Diaminoheptanedioate + proton -> Carbon dioxide + L-lysine | cytosol | 4.1.1.20 | 887070.3.2708_21.peg or 887070.3.300_21.peg | -
LYSAM: Lysine 2,3-aminomutase (EC 5.4.3.2) | L-lysine <-> (3S)-3,6-Diaminohexanoate | cytosol | 5.4.3.2 | SEEE3072_RS29390 | -
LYSDC: lysine decarboxylase | proton + L-lysine -> 1,5-Diaminopentane + Carbon dioxide | cytosol | 4.1.1.18 | SEEE3072_RS37655 or SEEE3072_RS33145 | -
DAPAT: Cadaverine aminotranferase | 1,5-Diaminopentane + 2-Oxoglutarate -> L-glutamate + Water + proton + Piperideine | cytosol | - | - | -
PPRDNDH: Piperideine dehydrogenase | 2 Water + Nicotinamide adenine dinucleotide + Piperideine -> 5-Aminopentanoate + proton + Nicotinamide adenine dinucleotide - reduced | cytosol | 1.5.1 | - | -
SDPDS: succinyl-diaminopimelate desuccinylase | Water + N-Succinyl-LL-2,6-diaminoheptanedioate -> LL-2,6-Diaminoheptanedioate + Succinate | cytosol | 3.5.1.18 | 887070.3.120.peg | -